Model Exported from COBRA Toolbox (bossben/Virginia-iGEM-2019): Histidine Metabolism
Organism: Escherichia coli str. K-12 substr. MG1655
10 reactions and 9 genes.

1. Phosphoribosylpyrophosphate synthetase, EC 2.7.6.1
   Alpha-D-Ribose 5-phosphate + ATP <-> H+ + 5-Phospho-alpha-D-ribose 1-diphosphate + AMP  (cytoplasm)
   Genes: prs [b1207]

2. ATP phosphoribosyltransferase, EC 2.4.2.17
   ATP + 5-Phospho-alpha-D-ribose 1-diphosphate -> 1-(5-Phosphoribosyl)-ATP + Diphosphate  (cytoplasm)
   Genes: hisG [b2019]

3. Phosphoribosyl-ATP pyrophosphatase, EC 3.6.1.31
   1-(5-Phosphoribosyl)-ATP + H2O -> 1-(5-Phosphoribosyl)-AMP + H+ + Diphosphate  (cytoplasm)
   Genes: hisI [b2026]

4. Phosphoribosyl-AMP cyclohydrolase, EC 3.5.4.19
   1-(5-Phosphoribosyl)-AMP + H2O -> 1-(5-Phosphoribosyl)-5-[(5-phosphoribosylamino)methylideneamino]imidazole-4-carboxamide  (cytoplasm)
   Genes: hisI [b2026]

5. 1-(5-phosphoribosyl)-5-[(5-phosphoribosylamino)methylideneamino)imidazole-4-carboxamide isomerase, EC 5.3.1.16
   1-(5-Phosphoribosyl)-5-[(5-phosphoribosylamino)methylideneamino]imidazole-4-carboxamide <-> 5-[(5-phospho-1-deoxyribulos-1-ylamino)methylideneamino]-1-(5-phosphoribosyl)imidazole-4-carboxamide  (cytoplasm)
   Genes: hisA [b2024]

6. Imidazole-glycerol-3-phosphate synthase, EC 2.4.2.-, 4.1.3.-, 4.3.2.
   L-Glutamine + 5-[(5-phospho-1-deoxyribulos-1-ylamino)methylideneamino]-1-(5-phosphoribosyl)imidazole-4-carboxamide -> H+ + 5-Amino-1-(5-Phospho-D-ribosyl)imidazole-4-carboxamide + D-erythro-1-(Imidazol-4-yl)glycerol 3-phosphate + L-Glutamate  (cytoplasm)
   Genes: hisH [b2023] and hisF [b2025]

7. Imidazoleglycerol-phosphate dehydratase, EC 4.2.1.19
   D-erythro-1-(Imidazol-4-yl)glycerol 3-phosphate -> H2O + 3-(Imidazol-4-yl)-2-oxopropyl phosphate  (cytoplasm)
   Genes: hisB [b2022]

8. Histidinol-phosphate transaminase, EC 2.6.1.9
   L-Glutamate + 3-(Imidazol-4-yl)-2-oxopropyl phosphate -> 2-Oxoglutarate + L-Histidinol phosphate  (cytoplasm)
   Genes: hisC [b2021]

9. Histidinol-phosphatase, EC 3.1.3.15
   L-Histidinol phosphate + H2O -> Phosphate + L-Histidinol  (cytoplasm)
   Genes: hisB [b2022]

10. Histidinol dehydrogenase, EC 1.1.1.23
   2 NAD+ + H2O + L-Histidinol -> 3 H+ + L-Histidine + 2 NADH  (cytoplasm)
   Genes: hisD [b2020]